Peroxisome - Rhodopseudomonas palustris BisA53
KEGG pathway rpe04146
Organism: Rhodopseudomonas palustris BisA53 (Prokaryotes > Bacteria > Alphaproteobacteria > Rhodopseudomonas)
Projected from a reference pathway through KEGG orthologs, so not all of it need apply to this organism.
Class: Cellular Processes > Transport and catabolism

[Genes]
- RPE_0934: L-carnitine dehydratase/bile acid-inducible protein F [K01796; EC 5.1.99.4]
- RPE_1707: AMP-dependent synthetase and ligase [K01897; EC 6.2.1.3]
- RPE_1783: AMP-dependent synthetase and ligase [K01897; EC 6.2.1.3]
- RPE_2253: AMP-dependent synthetase and ligase [K01897; EC 6.2.1.3]
- RPE_3779: AMP-dependent synthetase and ligase [K01897; EC 6.2.1.3]
- RPE_4227: AMP-dependent synthetase and ligase [K01897; EC 6.2.1.3]
- RPE_4911: AMP-dependent synthetase and ligase [K01897; EC 6.2.1.3]
- RPE_4815: NUDIX hydrolase [K03426; EC 3.6.1.22]
- RPE_0897: aminotransferase, class V [K00830; EC 2.6.1.44, 2.6.1.45, 2.6.1.51]
- RPE_1602: isocitrate dehydrogenase (NADP) [K00031; EC 1.1.1.42]
- RPE_2910: hydroxymethylglutaryl-CoA lyase [K01640; EC 4.1.3.4]
- RPE_0191: Superoxide dismutase [K04564; EC 1.15.1.1]
- RPE_3840: Superoxide dismutase [K04564; EC 1.15.1.1]
